ecModel (SysBioChalmers/EnzymeConstrained_humanModels): Cholesterol biosynthesis 3 (Kandustch-Russell pathway)
Organism: Homo sapiens
30 reactions and 9 genes.

reaction | equation | compartment | EC | gene rule | PMID
HMR_1535No1: (No1) | H+ [cytosol] + lanosterol [cytosol] + NADPH [cytosol] + 0.0016244 prot_Q15392 [extracellular] → 24,25-dihydrolanosterol [cytosol] + NADP+ [cytosol] | several | - | DHCR24 | -
HMR_1536No1: (No1) | 24,25-dihydrolanosterol [cytosol] + H+ [cytosol] + NADPH [cytosol] + O2 [cytosol] + 0.044092 prot_Q16850 [extracellular] → 4,4-dimethyl-14alpha-hydroxymethyl-5alpha-cholesta-8-en-3beta-ol [cytosol] + H2O [cytosol] + NADP+ [cytosol] | several | - | CYP51A1 | -
HMR_1538No1: (No1) | 4,4-dimethyl-14alpha-hydroxymethyl-5alpha-cholesta-8-en-3beta-ol [cytosol] + H+ [cytosol] + NADPH [cytosol] + O2 [cytosol] + 0.044092 prot_Q16850 [extracellular] → 4,4-dimethyl-14alpha-formyl-5alpha-cholesta-8-en-3beta-ol [cytosol] + 2 H2O [cytosol] + NADP+ [cytosol] | several | - | CYP51A1 | -
HMR_1539No1: (No1) | 4,4-dimethyl-14alpha-formyl-5alpha-cholesta-8-en-3beta-ol [cytosol] + NADPH [cytosol] + O2 [cytosol] + 0.044092 prot_Q16850 [extracellular] → 4,4-dimethyl-5alpha-cholesta-8,14-dien-3-beta-ol [cytosol] + formate [cytosol] + H2O [cytosol] + NADP+ [cytosol] | several | - | CYP51A1 | -
arm_HMR_1540: (arm) | 4,4-dimethyl-5alpha-cholesta-8,14-dien-3-beta-ol + H+ + NADPH → pmet_HMR_1540 | cytosol | - | LBR or TM7SF2 | -
HMR_1540No1: (No1) | 0.00429 prot_Q14739 [extracellular] + pmet_HMR_1540 [cytosol] → 4,4-dimethyl-5alpha-cholesta-8-en-3-beta-ol [cytosol] + NADP+ [cytosol] | several | - | LBR | -
arm_HMR_1543: (arm) | 4,4-dimethyl-5alpha-cholesta-8-en-3-beta-ol + H+ + NADPH + O2 → pmet_HMR_1543 | cytosol | - | MSMO1 or FAXDC2 | -
HMR_1543No1: (No1) | 1.177e-05 prot_Q15800 [extracellular] + pmet_HMR_1543 [cytosol] → 4alpha-hydroxymethyl-4beta-methyl-5alpha-cholesta-8-en-3beta-ol [cytosol] + H2O [cytosol] + NADP+ [cytosol] | several | - | MSMO1 | -
arm_HMR_1544: (arm) | 4alpha-hydroxymethyl-4beta-methyl-5alpha-cholesta-8-en-3beta-ol + H+ + NADPH + O2 → pmet_HMR_1544 | cytosol | - | MSMO1 or FAXDC2 | -
HMR_1544No1: (No1) | 1.177e-05 prot_Q15800 [extracellular] + pmet_HMR_1544 [cytosol] → 4alpha-formyl-4beta-methyl-5alpha-cholesta-8-en-3beta-ol [cytosol] + 2 H2O [cytosol] + NADP+ [cytosol] | several | - | MSMO1 | -
arm_HMR_1545: (arm) | 4alpha-formyl-4beta-methyl-5alpha-cholesta-8-en-3beta-ol + H+ + NADPH + O2 → pmet_HMR_1545 | cytosol | - | MSMO1 or FAXDC2 | -
HMR_1545No1: (No1) | 1.177e-05 prot_Q15800 [extracellular] + pmet_HMR_1545 [cytosol] → 4alpha-carboxy-4beta-methyl-5alpha-cholesta-8-en-3beta-ol [cytosol] + H2O [cytosol] + NADP+ [cytosol] | several | - | MSMO1 | -
HMR_1546No1: (No1) | 4alpha-carboxy-4beta-methyl-5alpha-cholesta-8-en-3beta-ol [cytosol] + NADP+ [cytosol] + 1.1067e-06 prot_Q15738 [extracellular] → 4alpha-methyl-5alpha-cholesta-8-en-3-one [cytosol] + CO2 [cytosol] + H+ [cytosol] + NADPH [cytosol] | several | - | NSDHL | -
HMR_1547No1: (No1) | 4alpha-methyl-5alpha-cholesta-8-en-3-one [cytosol] + H+ [cytosol] + NADPH [cytosol] + 0.00038052 prot_P56937 [extracellular] → 4alpha-methyl-cholesta-8-enol [cytosol] + NADP+ [cytosol] | several | - | HSD17B7 | -
arm_HMR_1548: (arm) | 4alpha-methyl-cholesta-8-enol + H+ + NADPH + O2 → pmet_HMR_1548 | cytosol | - | MSMO1 or FAXDC2 | -
HMR_1548No1: (No1) | 1.177e-05 prot_Q15800 [extracellular] + pmet_HMR_1548 [cytosol] → 4alpha-hydroxymethyl-5alpha-cholesta-8-en-3beta-ol [cytosol] + H2O [cytosol] + NADP+ [cytosol] | several | - | MSMO1 | -
arm_HMR_1549: (arm) | 4alpha-hydroxymethyl-5alpha-cholesta-8-en-3beta-ol + H+ + NADPH + O2 → pmet_HMR_1549 | cytosol | - | MSMO1 or FAXDC2 | -
HMR_1549No1: (No1) | 1.177e-05 prot_Q15800 [extracellular] + pmet_HMR_1549 [cytosol] → 4alpha-formyl-5alpha-cholesta-8-en-3beta-ol [cytosol] + 2 H2O [cytosol] + NADP+ [cytosol] | several | - | MSMO1 | -
arm_HMR_1550: (arm) | 4alpha-formyl-5alpha-cholesta-8-en-3beta-ol + H+ + NADPH + O2 → pmet_HMR_1550 | cytosol | - | MSMO1 or FAXDC2 | -
HMR_1550No1: (No1) | 1.177e-05 prot_Q15800 [extracellular] + pmet_HMR_1550 [cytosol] → 4alpha-carboxy-5alpha-cholesta-8-en-3beta-ol [cytosol] + H2O [cytosol] + NADP+ [cytosol] | several | - | MSMO1 | -
HMR_1551No1: (No1) | 4alpha-carboxy-5alpha-cholesta-8-en-3beta-ol [cytosol] + NADP+ [cytosol] + 1.1067e-06 prot_Q15738 [extracellular] → 5alpha-cholesta-8-en-3-one [cytosol] + CO2 [cytosol] + H+ [cytosol] + NADPH [cytosol] | several | - | NSDHL | -
HMR_1552No1: (No1) | 5alpha-cholesta-8-en-3-one [cytosol] + H+ [cytosol] + NADPH [cytosol] + 0.00038052 prot_P56937 [extracellular] → cholestenol [cytosol] + NADP+ [cytosol] | several | - | HSD17B7 | -
HMR_1553No1: (No1) | cholestenol [cytosol] + 0.00065669 prot_Q15125 [extracellular] → lathosterol [cytosol] | several | - | EBP | -
HMR_1550No2: (No2) | 1.177e-05 prot_Q96IV6 [extracellular] + pmet_HMR_1550 [cytosol] → 4alpha-carboxy-5alpha-cholesta-8-en-3beta-ol [cytosol] + H2O [cytosol] + NADP+ [cytosol] | several | - | FAXDC2 | -
HMR_1549No2: (No2) | 1.177e-05 prot_Q96IV6 [extracellular] + pmet_HMR_1549 [cytosol] → 4alpha-formyl-5alpha-cholesta-8-en-3beta-ol [cytosol] + 2 H2O [cytosol] + NADP+ [cytosol] | several | - | FAXDC2 | -
HMR_1548No2: (No2) | 1.177e-05 prot_Q96IV6 [extracellular] + pmet_HMR_1548 [cytosol] → 4alpha-hydroxymethyl-5alpha-cholesta-8-en-3beta-ol [cytosol] + H2O [cytosol] + NADP+ [cytosol] | several | - | FAXDC2 | -
HMR_1545No2: (No2) | 1.177e-05 prot_Q96IV6 [extracellular] + pmet_HMR_1545 [cytosol] → 4alpha-carboxy-4beta-methyl-5alpha-cholesta-8-en-3beta-ol [cytosol] + H2O [cytosol] + NADP+ [cytosol] | several | - | FAXDC2 | -
HMR_1544No2: (No2) | 1.177e-05 prot_Q96IV6 [extracellular] + pmet_HMR_1544 [cytosol] → 4alpha-formyl-4beta-methyl-5alpha-cholesta-8-en-3beta-ol [cytosol] + 2 H2O [cytosol] + NADP+ [cytosol] | several | - | FAXDC2 | -
HMR_1543No2: (No2) | 1.177e-05 prot_Q96IV6 [extracellular] + pmet_HMR_1543 [cytosol] → 4alpha-hydroxymethyl-4beta-methyl-5alpha-cholesta-8-en-3beta-ol [cytosol] + H2O [cytosol] + NADP+ [cytosol] | several | - | FAXDC2 | -
HMR_1540No2: (No2) | 0.00429 prot_O76062 [extracellular] + pmet_HMR_1540 [cytosol] → 4,4-dimethyl-5alpha-cholesta-8-en-3-beta-ol [cytosol] + NADP+ [cytosol] | several | - | TM7SF2 | -